Citrate cycle (TCA cycle) in Saccharomyces cerevisiae
Subsystem of Lahtvee2016 - Automatically generated model for S. cerevisiae - ref2 (BioModels MODEL1511100019), a genome-scale metabolic model of Saccharomyces cerevisiae. It holds 10 reactions.

- NADP(+) + isocitrate → NADPH + oxalosuccinate in the cytosol. Isocitrate dehydrogenase [NADP], cytoplasmic (EC 1.1.1.42), no gene assigned.
- oxalosuccinate → 2-oxoglutarate + CO2 in the cytosol. Isocitrate dehydrogenase [NADP], cytoplasmic (EC 1.1.1.42), no gene assigned.
- isocitrate ⇌ H2O + cis-aconitate in the mitochondria. Aconitate hydratase, mitochondrial (EC 4.2.1.3), no gene assigned.
- citrate ⇌ H2O + cis-aconitate in the mitochondria. Aconitate hydratase, mitochondrial (EC 4.2.1.3), no gene assigned.
- acetyl-CoA + oxaloacetate + H2O → CoA + citrate in the mitochondria. Citrate synthase, mitochondrial (EC 2.3.3.1), no gene assigned.
- NAD(+) + isocitrate → NADH + 2-oxoglutarate + CO2 in the mitochondria. Isocitrate dehydrogenase [NAD] subunit 1, mitochondrial (EC 1.1.1.41), no gene assigned.
- NAD(+) + CoA + 2-oxoglutarate → NADH + succinyl-CoA + CO2 in the mitochondria. Alpha-ketoglutarate dehydrogenase (EC 1.2.4.2), no gene assigned.
- ATP + CoA + succinate ⇌ ADP + succinyl-CoA + phosphate in the mitochondria. Succinyl-CoA ligase [ADP-forming] subunit beta, mitochondrial (EC 6.2.1.5), no gene assigned.
- NADP(+) + isocitrate → NADPH + oxalosuccinate in the mitochondria. Isocitrate dehydrogenase [NADP], mitochondrial (EC 1.1.1.42), no gene assigned.
- oxalosuccinate → 2-oxoglutarate + CO2 in the mitochondria. Isocitrate dehydrogenase [NADP], mitochondrial (EC 1.1.1.42), no gene assigned.